2702.482 (emmamglass/bacterialvaginosis_interactions): genome-scale metabolic model of Gardnerella vaginalis
File 2702.482.sbml in the GitHub repository emmamglass/bacterialvaginosis_interactions.

The model has 756 reactions, 800 metabolites and 384 genes. Metabolites by compartment: cytosol 693, extracellular 107.
The model file names no subsystems; reactions are grouped by the subsystem or pathway that their identifiers have in BiGG, VMH, KEGG or MetaCyc, so a group may be only a fragment of its pathway.

Subsystems (reactions, genes):
- Exchange and demand reactions: 108, 0
- Reactions with no subsystem: 87, 40
- Purine metabolism: 63, 57
- Transport: 61, 0
- Pyrimidine metabolism: 36, 36
- Fatty acid biosynthesis: 34, 7
- Cysteine and methionine metabolism: 20, 23
- Phenylalanine, tyrosine and tryptophan biosynthesis: 16, 14
- Glycolysis / Gluconeogenesis: 15, 20
- One carbon pool by folate: 14, 9
- Arginine and proline metabolism: 13, 9
- Pentose phosphate pathway: 13, 17
- Alanine, aspartate and glutamate metabolism: 12, 17
- Nicotinate and nicotinamide metabolism: 12, 13
- Glycine, serine and threonine metabolism: 12, 13
- Folate biosynthesis: 11, 7
- Terpenoid backbone biosynthesis: 9, 7
- Pantothenate and CoA biosynthesis: 9, 6
- Starch and sucrose metabolism: 9, 15
- Phenylalanine metabolism: 8, 10
- Porphyrin and chlorophyll metabolism: 8, 10
- Peptidoglycan biosynthesis: 8, 6
- Amino sugar and nucleotide sugar metabolism: 8, 6
- Glycerophospholipid metabolism: 8, 7
- Thiamine metabolism: 7, 5
- Drug metabolism - other enzymes: 7, 6
- Tyrosine metabolism: 5, 4
- Sphingolipid metabolism: 5, 2
- Selenocompound metabolism: 4, 11
- Lysine biosynthesis: 4, 7
- Fructose and mannose metabolism: 4, 4
- Glycerolipid metabolism: 4, 6
- Pyruvate metabolism: 4, 4
- Galactose metabolism: 4, 6
- Aminobenzoate degradation: 4, 3
- Valine, leucine and isoleucine degradation: 4, 3
- Citrate cycle (TCA cycle): 4, 4
- Riboflavin metabolism: 4, 3
- Propanoate metabolism: 4, 4
- Carbon fixation in photosynthetic organisms: 3, 3
- Glutathione metabolism: 3, 2
- Cyanoamino acid metabolism: 3, 2
- D-Glutamine and D-glutamate metabolism: 3, 4
- Streptomycin biosynthesis: 3, 3
- Methane metabolism: 3, 3
- Valine, leucine and isoleucine biosynthesis: 3, 3
- Vitamin B6 metabolism: 3, 2
- Taurine and hypotaurine metabolism: 3, 2
- Ubiquinone and other terpenoid-quinone biosynthesis: 2, 3
- D-Alanine metabolism: 2, 4
- Aminoacyl-tRNA biosynthesis: 2, 4
- Nitrogen metabolism: 2, 4
- Glyoxylate and dicarboxylate metabolism: 2, 3
- Biotin metabolism: 2, 2
- Inositol phosphate metabolism: 2, 1
- Fatty Acid Degradation: 2, 2
- molybdenum cofactor biosynthesis: 2, 3
- Chloroalkane and chloroalkene degradation: 2, 2
- Naphthalene degradation: 2, 1
- Butanoate metabolism: 2, 2
- Carotenoid biosynthesis: 2, 0
- hypotaurine degradation: 2, 0
- glycogen degradation I: 2, 0
- pyoverdine I biosynthesis: 2, 0
- archaetidylserine and archaetidylethanolamine biosynthesis: 2, 0
- Pentose and glucuronate interconversions: 1, 1
- glycerol degradation V: 1, 1
- superpathway of seleno-compound metabolism: 1, 2
- Glycosphingolipid biosynthesis - ganglio series: 1, 1
- Phenylpropanoid biosynthesis: 1, 2
- Steroid hormone biosynthesis: 1, 1
- ribose phosphorylation: 1, 1
- Fatty acid elongation: 1, 1
- enterobacterial common antigen biosynthesis: 1, 1
- Styrene degradation: 1, 1
- Tryptophan metabolism: 1, 1
- Histidine metabolism: 1, 1
- Ascorbate and aldarate metabolism: 1, 4
- Limonene and pinene degradation: 1, 1
- Caprolactam degradation: 1, 1
- Chlorocyclohexane and chlorobenzene degradation: 1, 1
- Biosynthesis of ansamycins: 1, 1
- N-Glycan biosynthesis: 1, 2
- lactose degradation II: 1, 1
- Synthesis and degradation of ketone bodies: 1, 1
- cyanate degradation: 1, 1
- Butirosin and neomycin biosynthesis: 1, 1
- Sulfur metabolism: 1, 1
- poly(ribitol phosphate) wall teichoic acid biosynthesis I (B. subtilis): 1, 0
- L-proline biosynthesis II (from arginine): 1, 0
- superpathway of ergosterol biosynthesis I: 1, 0
- L-methionine biosynthesis IV (archaea): 1, 0
- pyridoxal 5'-phosphate biosynthesis II: 1, 0
- assimilatory sulfate reduction II: 1, 0
- indole-3-acetate degradation: 1, 0
- superpathway of phospholipid biosynthesis I (bacteria): 1, 0
- iron reduction and absorption: 1, 0
- hydrogen production I: 1, 0

Biomass reaction Biomass Reaction: 0.4 Protein biosynthesis + 0.15 RNA transcription + 0.05 DNA replication + 0.05 Lipid + 0.2 Cell Wall polymer + 0.2 Cofactor Pool + 20 H2O + 20 ATP => Biomass + 20 ADP + 20 Phosphate